Cardiolipin Biosynthesis CL(a-13:0/14:0/21:0/24:0) (SMP0309397)

Organism: Mus musculus
Category: Metabolite Pathway / Metabolic

Reactions among these elements:
1. Dihydroxyacetone phosphate + NADH => Glycerol 3-phosphate + NAD; enzyme: Glycerol-3-phosphate dehydrogenase [NAD(+)], cytoplasmic (Gpd1)
2. Anteisotridecanoyl-CoA + Glycerol 3-phosphate => Coenzyme A + LysoPA(a-13:0/0:0); enzyme: Glycerol-3-phosphate acyltransferase

Proteins:
Glycerol-3-phosphate dehydrogenase [NAD(+)], cytoplasmic (Gpd1, P13707); Glycerol-3-phosphate dehydrogenase [NAD(+)], cytoplasmic (Gpd1, Q5DTS5); 1-Acyl-sn-glycerol-3-phosphate acyltransferase epsilon (Agpat5, Q9D1E8); 1-acyl-sn-glycerol-3-phosphate acyltransferase epsilon (Agpat5, Q8CGN6); Phosphatidate cytidylyltransferase 2 (Cds2, Q99L43); Phosphatidate cytidylyltransferase 2 (Cds2, Q6NSU1); CDP-diacylglycerol--glycerol-3-phosphate 3-phosphatidyltransferase, mitochondrial (Pgs1, Q8BHF7); CDP-diacylglycerol--glycerol-3-phosphate 3-phosphatidyltransferase, mitochondrial (Pgs1, Q8R4R7); Phosphatidylglycerophosphatase and protein-tyrosine phosphatase 1 (Ptpmt1, Q66GT5); Phosphatidylglycerophosphatase and protein-tyrosine phosphatase 1 (Ptpmt1, Q9D622); Glycerol-3-phosphate acyltransferase; Cardiolipin synthase

Genes in the diagram:
Gpam, Crls1

Metabolites:
Anteisotridecanoyl-CoA; Coenzyme A; Cytidine monophosphate; Cytidine triphosphate; Dihydroxyacetone phosphate; Glycerol 3-phosphate; Hydrogen Ion; LysoPA(a-13:0/0:0); NAD; NADH; PG(16:0/16:0); Phosphate; Pyrophosphate; Tetradecanoyl-CoA ; Water

Summary:
Cardiolipin (CL) is an important component of the inner mitochondrial membrane where it constitutes about 20% of the total lipid composition. It is essential for the optimal function of numerous enzymes that are involved in mitochondrial energy metabolism (Wikipedia). Cardiolipin biosynthesis occurs mainly in the mitochondria, but there also exists an alternative synthesis route for CDP-diacylglycerol that takes place in the endoplasmic reticulum. This second route may supplement this pathway. All membrane-localized enzymes are coloured dark green in the image. First, dihydroxyacetone phosphate (or glycerone phosphate) from glycolysis is used by the cytosolic enzyme glycerol-3-phosphate dehydrogenase [NAD(+)] to synthesize sn-glycerol 3-phosphate. Second, the mitochondrial outer membrane enzyme glycerol-3-phosphate acyltransferase esterifies an acyl-group to the sn-1 position of sn-glycerol 3-phosphate to form 1-acyl-sn-glycerol 3-phosphate (lysophosphatidic acid or LPA). Third, the enzyme 1-acyl-sn-glycerol-3-phosphate acyltransferase converts LPA into phosphatidic acid (PA or 1,2-diacyl-sn-glycerol 3-phosphate) by esterifying an acyl-group to the sn-2 position of the glycerol backbone. PA is then transferred to the inner mitochondrial membrane to continue cardiolipin synthesis. Fourth, magnesium-dependent phosphatidate cytidylyltransferase catalyzes the conversion of PA into CDP-diacylglycerol. Fifth, CDP-diacylglycerol--glycerol-3-phosphate 3-phosphatidyltransferase synthesizes phosphatidylglycerophosphate (PGP). Sixth, phosphatidylglycerophosphatase and protein-tyrosine phosphatase dephosphorylates PGP to form phosphatidylglycerol (PG). Last, cardiolipin synthase catalyzes the synthesis of cardiolipin by transferring a phosphatidyl group from a second CDP-diacylglycerol to PG. It requires a divalent metal cation cofactor.

References:
PMID 3027100, PMID 3755721, PMID 3015943, PMID 1721057, PMID 16682971, PMID 16141072